Pentose phosphate pathway - Lacticaseibacillus paracasei subsp. paracasei
KEGG pathway lpap00030
Organism: Lacticaseibacillus paracasei subsp. paracasei (Prokaryotes > Bacteria > Bacilli > Lacticaseibacillus)
Genes are placed on KEGG's reference pathway by orthology. The organism may not use every step.
Class: Metabolism > Carbohydrate metabolism

The pentose phosphate pathway is a process of glucose turnover that produces NADPH as reducing equivalents and pentoses as essential parts of nucleotides. There are two different phases in the pathway. One is irreversible oxidative phase in which glucose-6P is converted to ribulose-5P by oxidative decarboxylation, and NADPH is generated. The other is reversible non-oxidative phase in which phosphorylated sugars are interconverted to generate xylulose-5P, ribulose-5P, and ribose-5P. Phosphoribosyl pyrophosphate (PRPP) formed from ribose-5P is an activated compound used in the biosynthesis of histidine and purine/pyrimidine nucleotides. This pathway map also shows the Entner-Doudoroff pathway where 6-P-gluconate is dehydrated and then cleaved into pyruvate and glyceraldehyde-3P.

Pentose phosphate pathway, oxidative phase, glucose-6P => ribulose-5P (module M00006, complete in this genome)
1) beta-D-Glucose 6-phosphate => D-Glucono-1,5-lactone 6-phosphate. beta-D-Glucose 6-phosphate + NADP+ <=> D-Glucono-1,5-lactone 6-phosphate + NADPH + H+ (R02736, EC 1.1.1.363, 1.1.1.49). Catalysed by glucose-6-phosphate 1-dehydrogenase: LBPC_0703. Alternatively: beta-D-Glucose 6-phosphate + NAD+ <=> D-Glucono-1,5-lactone 6-phosphate + NADH + H+ (R10907, EC 1.1.1.363). Catalysed by glucose-6-phosphate 1-dehydrogenase: LBPC_0703.
2) D-Glucono-1,5-lactone 6-phosphate => 6-Phospho-D-gluconate. D-Glucono-1,5-lactone 6-phosphate + H2O <=> 6-Phospho-D-gluconate (R02035, EC 3.1.1.31). Catalysed by 6-phosphogluconolactonase: LBPC_0848.
3) 6-Phospho-D-gluconate => D-Ribulose 5-phosphate. 6-Phospho-D-gluconate + NADP+ <=> D-Ribulose 5-phosphate + CO2 + NADPH + H+ (R01528, EC 1.1.1.44). Catalysed by 6-phosphogluconate dehydrogenase: LBPC_0229, LBPC_1602. Alternatively: 6-Phospho-D-gluconate + NAD+ <=> D-Ribulose 5-phosphate + CO2 + NADH + H+ (R10221, EC 1.1.1.343). Catalysed by 6-phosphogluconate dehydrogenase: LBPC_0229, LBPC_1602.

Formaldehyde assimilation, ribulose monophosphate pathway (module M00345, complete in this genome)
1) D-Ribulose 5-phosphate + Formaldehyde <=> D-arabino-Hex-3-ulose 6-phosphate (R05338, EC 4.1.2.43). Catalysed by 3-hexulose-6-phosphate synthase: LBPC_0348.
2) D-arabino-Hex-3-ulose 6-phosphate <=> D-Fructose 6-phosphate (R05339, EC 5.3.1.27). Catalysed by 6-phospho-3-hexuloisomerase: LBPC_0349.
3) D-Fructose 6-phosphate => D-Fructose 1,6-bisphosphate. ATP + D-Fructose 6-phosphate <=> ADP + D-Fructose 1,6-bisphosphate (R00756, EC 2.7.1.11). Catalysed by 6-phosphofructokinase 1: LBPC_1286.
4) D-Fructose 1,6-bisphosphate <=> D-Glyceraldehyde 3-phosphate. D-Fructose 1,6-bisphosphate <=> Glycerone phosphate + D-Glyceraldehyde 3-phosphate (R01068, EC 4.1.2.13). Catalysed by fructose-bisphosphate aldolase, class II: LBPC_0329, LBPC_0398.

Pentose phosphate pathway (Pentose phosphate cycle) (module M00004, partly present)
1) beta-D-Glucose 6-phosphate => D-Glucono-1,5-lactone 6-phosphate. Reaction R02736 (LBPC_0703), as in step 1 of module M00006. Alternatively: Reaction R10907 (LBPC_0703), as in step 1 of module M00006.
2) D-Glucono-1,5-lactone 6-phosphate => 6-Phospho-D-gluconate. Reaction R02035 (LBPC_0848), as in step 2 of module M00006.
3) 6-Phospho-D-gluconate => D-Ribulose 5-phosphate. Reaction R01528 (LBPC_0229, LBPC_1602), as in step 3 of module M00006. Alternatively: Reaction R10221 (LBPC_0229, LBPC_1602), as in step 3 of module M00006.
4) D-Ribulose 5-phosphate <=> D-Xylulose 5-phosphate (R01529, EC 5.1.3.1). Catalysed by ribulose-phosphate 3-epimerase: LBPC_1544.
5) From the product of step 3: D-Ribulose 5-phosphate <=> D-Ribose 5-phosphate. D-Ribose 5-phosphate <=> D-Ribulose 5-phosphate (R01056, EC 5.3.1.6). Catalysed by ribose 5-phosphate isomerase A: LBPC_2692, LBPC_2649, LBPC_2245.
6) D-Ribose 5-phosphate + D-Xylulose 5-phosphate <=> Sedoheptulose 7-phosphate + D-Glyceraldehyde 3-phosphate. Reaction R01641. No gene is listed for this step.
7) Sedoheptulose 7-phosphate + D-Glyceraldehyde 3-phosphate <=> D-Erythrose 4-phosphate + D-Fructose 6-phosphate. Reaction R08575. No gene is listed for this step.
8) D-Erythrose 4-phosphate + D-Xylulose 5-phosphate <=> D-Fructose 6-phosphate + D-Glyceraldehyde 3-phosphate. Reaction R01067. No gene is listed for this step.
9) D-Fructose 6-phosphate <=> alpha-D-Glucose 6-phosphate. alpha-D-Glucose 6-phosphate <=> D-Fructose 6-phosphate (R13199, EC 5.3.1.9). Catalysed by glucose-6-phosphate isomerase: LBPC_1053.
10) alpha-D-Glucose 6-phosphate <=> beta-D-Glucose 6-phosphate (R02739, EC 5.3.1.9). Catalysed by glucose-6-phosphate isomerase: LBPC_1053.

Further reactions
- 2-Dehydro-3-deoxy-6-phospho-D-gluconate <=> D-Glyceraldehyde 3-phosphate + Pyruvate (R05605, EC 4.1.2.14). Catalysed by 2-dehydro-3-deoxyphosphogluconate aldolase / (4S)-4-hydroxy-2-oxoglutarate aldolase: LBPC_2610, LBPC_2646.
- D-Ribose 5-phosphate <=> 5-Phospho-alpha-D-ribose 1-diphosphate. ATP + D-Ribose 5-phosphate <=> AMP + 5-Phospho-alpha-D-ribose 1-diphosphate (R01049, EC 2.7.6.1). Catalysed by ribose-phosphate pyrophosphokinase: LBPC_2822, LBPC_2533.
- 2-Dehydro-3-deoxy-D-gluconate => 2-Dehydro-3-deoxy-6-phospho-D-gluconate. ATP + 2-Dehydro-3-deoxy-D-gluconate <=> ADP + 2-Dehydro-3-deoxy-6-phospho-D-gluconate (R01541, EC 2.7.1.45). Catalysed by 2-dehydro-3-deoxygluconokinase: LBPC_2647.
- D-Xylulose 5-phosphate => D-Glyceraldehyde 3-phosphate. D-Xylulose 5-phosphate + Orthophosphate <=> Acetyl phosphate + D-Glyceraldehyde 3-phosphate + H2O (R01621, EC 4.1.2.9). Catalysed by xylulose-5-phosphate/fructose-6-phosphate phosphoketolase: LBPC_0175.
- D-Fructose 1,6-bisphosphate => D-Fructose 6-phosphate. D-Fructose 1,6-bisphosphate + H2O <=> D-Fructose 6-phosphate + Orthophosphate (R00762, EC 3.1.3.11). Catalysed by fructose-1,6-bisphosphatase III: LBPC_1983.
- alpha-D-Glucose 6-phosphate <=> beta-D-Fructose 6-phosphate (R02740, EC 5.3.1.9). Catalysed by glucose-6-phosphate isomerase: LBPC_1053.
- D-Gluconic acid => 6-Phospho-D-gluconate. ATP + D-Gluconic acid <=> ADP + 6-Phospho-D-gluconate (R01737, EC 2.7.1.12). Catalysed by gluconokinase: LBPC_0230.
- D-Ribose <=> D-Ribose 5-phosphate. ATP + D-Ribose <=> ADP + D-Ribose 5-phosphate (R01051, EC 2.7.1.15). Catalysed by ribokinase: LBPC_0313.
- alpha-D-Ribose 1-phosphate <=> D-Ribose 5-phosphate (R01057, EC 5.4.2.2, 5.4.2.7). Catalysed by phosphoglucomutase: LBPC_0889; phosphopentomutase: LBPC_0262.
- beta-D-Glucose <=> D-Glucono-1,5-lactone. beta-D-Glucose + NAD+ <=> D-Glucono-1,5-lactone + NADH + H+ (R01520, EC 1.1.1.47). Catalysed by glucose 1-dehydrogenase: LBPC_2113.
- beta-D-Glucose <=> D-Glucono-1,5-lactone. beta-D-Glucose + NADP+ <=> D-Glucono-1,5-lactone + NADPH + H+ (R01521, EC 1.1.1.47). Catalysed by glucose 1-dehydrogenase: LBPC_2113.
- 2-Deoxy-D-ribose 1-phosphate <=> 2-Deoxy-D-ribose 5-phosphate (R02749, EC 5.4.2.7). Catalysed by phosphopentomutase: LBPC_0262.
- 2-Deoxy-D-ribose 5-phosphate <=> D-Glyceraldehyde 3-phosphate. 2-Deoxy-D-ribose 5-phosphate <=> D-Glyceraldehyde 3-phosphate + Acetaldehyde (R01066, EC 4.1.2.4). Catalysed by deoxyribose-phosphate aldolase: LBPC_0008, LBPC_0261.
- Deoxyribose <=> 2-Deoxy-D-ribose 5-phosphate. 2-Deoxy-D-ribose 5-phosphate + ADP <=> Deoxyribose + ATP (R02750, EC 2.7.1.15). Catalysed by ribokinase: LBPC_0313.

Modules complete in this genome
- Formaldehyde assimilation, ribulose monophosphate pathway (M00345)
- PRPP biosynthesis, ribose-5P => PRPP (M00005)
- Pentose phosphate pathway, oxidative phase, glucose-6P => ribulose-5P (M00006)
- Pentose phosphate pathway, archaea, fructose-6P => ribose-5P (M00580)
